Path2Models BMID000000142421: Glutathione metabolism
Organism: Enterobacter aerogenes EA1509E
19 reactions and 21 genes.
The model assigns no subsystems; reactions are grouped by the KEGG pathway of their KEGG reaction, so a group may be only a fragment of its pathway. Arrows are two-way because the pipeline did not curate directions.

1. D-glucose-6-phosphate:NADP+ 1-oxidoreductase, EC 1.1.1.49
   H(+) + 6-O-phosphono-D-glucono-1,5-lactone + NADPH ⇌ NADP(+) + beta-D-glucose 6-phosphate(2-)  (intracellular)
   Genes: ST548_p7618

2. 6-phospho-D-gluconate:NADP+ 2-oxidoreductase (decarboxylating), EC 1.1.1.-, 1.1.1.44
   CO(2) + D-ribulose 5-phosphate(2-) + NADPH ⇌ 6-phosphonatooxy-D-gluconate + NADP(+)  (intracellular)
   Genes: ST548_p7878

3. Isocitrate:NADP+ oxidoreductase (decarboxylating), EC 1.1.1.42
   CO(2) + 2-oxoglutarate + NADPH ⇌ NADP(+) + isocitrate(3-)  (intracellular)
   Genes: ST548_p6462

4. glutathione:NADP+ oxidoreductase, EC 1.6.4.2, 1.8.1.7
   H(+) + glutathione disulfide(2-) + NADPH ⇌ NADP(+) + 2 glutathione  (intracellular)
   Genes: ST548_p4220

5. glutathione:hydrogen-peroxide oxidoreductase, EC 1.11.1.9
   hydrogen peroxide + 2 glutathione ⇌ glutathione disulfide(2-) + 2 H2O  (intracellular)
   Genes: ST548_p6573

6. gamma-L-glutamyl-L-cysteine:glycine ligase (ADP-forming), EC 6.3.2.3
   H(+) + glutathione + ADP + phosphate ⇌ glycine + ATP + L-gamma-glutamyl-L-cysteinate(1-)  (intracellular)
   Genes: ST548_p3700

7. L-glutamate:L-cysteine gamma-ligase (ADP-forming), EC 6.3.2.2
   H(+) + L-gamma-glutamyl-L-cysteinate(1-) + ADP + phosphate ⇌ ATP + L-cysteine zwitterion + L-glutamate  (intracellular)
   Genes: ST548_p3359

8. L-cysteinylglycine dipeptidase, EC 3.4.11.1, 3.4.11.2, 3.4.11.23, 3.4.13.-, 3.4.13.18, 3.4.13.3
   H2O + L-cysteinylglycine ⇌ glycine + L-cysteine zwitterion  (intracellular)
   Genes: ST548_p6150 or ST548_p4973 or ST548_p3087 or ST548_p5540

9. R04951, EC 3.4.11.1, 3.4.11.2, 3.4.11.23, 3.4.13.-
   H2O + R-S-Cysteinylglycine ⇌ S-alkyl-L-cysteine + glycine  (intracellular)
   Genes: ST548_p6150 or ST548_p4973 or ST548_p3087 or ST548_p5540

10. (5-Glutamyl)-peptide:amino-acid 5-glutamyltransferase, EC 2.3.2.2
   H2O + R-S-Glutathione ⇌ H(+) + R-S-Cysteinylglycine + L-glutamate  (intracellular)
   Genes: ST548_p4149 or ST548_p7007

11. glutathione gamma-glutamylaminopeptidase, EC 2.3.2.2, 3.4.11.4, 3.4.19.13
   H2O + glutathione ⇌ L-cysteinylglycine + L-glutamate  (intracellular)
   Genes: ST548_p4149 or ST548_p7007

12. glutathione:L-amino-acid 5-glutamyltransferase, EC 2.3.2.2
   H(+) + an L-amino acid + glutathione ⇌ 5-L-glutamyl amino acid + L-cysteinylglycine  (intracellular)
   Genes: ST548_p4149 or ST548_p7007

13. RX:glutathione R-transferase, EC 2.5.1.18
   hexyl group + R-S-Glutathione ⇌ glutathione + RX  (intracellular)
   Genes: ST548_p4226 or ST548_p4780 or ST548_p6748 or ST548_p8138

14. gamma-L-glutamyl-L-cysteinyl-glycine:spermidine ligase (ADP-forming), EC 6.3.1.8, 6.3.1.9
   H(+) + glutathionylspermidinium(2+) + ADP + phosphate ⇌ spermidine(3+) + ATP + glutathione  (intracellular)
   Genes: ST548_p3761

15. gamma-L-glutamyl-L-cysteinyl-glycine:spermidine amidase, EC 3.5.1.-, 3.5.1.78
   spermidine(3+) + glutathione ⇌ glutathionylspermidinium(2+) + H2O  (intracellular)
   Genes: ST548_p3761

16. S-adenosylmethioninamine:putrescine 3-aminopropyltransferase, EC 2.5.1.16
   H(+) + spermidine(3+) + 5'-S-methyl-5'-thioadenosine ⇌ putrescine + S-adenosylmethioninaminium  (intracellular)
   Genes: ST548_p5360

17. S-adenosylmethioninamine:spermidine 3-aminopropyltransferase, EC 2.5.1.16, 2.5.1.22
   H(+) + 5'-S-methyl-5'-thioadenosine + spermine(4+) ⇌ spermidine(3+) + S-adenosylmethioninaminium  (intracellular)
   Genes: ST548_p5360

18. S-adenosylmethioninamine:cadaverine 3-aminopropyltransferase, EC 2.5.1.16
   H(+) + 5'-S-methyl-5'-thioadenosine + aminopropylcadaverine ⇌ S-adenosylmethioninaminium + cadaverine  (intracellular)
   Genes: ST548_p5360

19. L-ornithine carboxy-lyase (putrescine-forming), EC 4.1.1.17
   H(+) + L-ornithinium(1+) ⇌ putrescine + CO(2)  (intracellular)
   Genes: ST548_p3570 or ST548_p3720

Genes: ST548_p7878, ST548_p7618, ST548_p5360, ST548_p3570, ST548_p3720, ST548_p6150, ST548_p4973, ST548_p3087, ST548_p5540, ST548_p4149, ST548_p7007, ST548_p6573, ST548_p6462, ST548_p3700, ST548_p3359, ST548_p4226, ST548_p4780, ST548_p6748, ST548_p8138, ST548_p3761, ST548_p4220